Path2Models BMID000000142660: Arachidonic acid metabolism
Organism: Paenibacillus polymyxa M1
2 reactions and 2 genes.
The model assigns no subsystems; reactions are grouped by the KEGG pathway of their KEGG reaction, so a group may be only a fragment of its pathway. Arrows are two-way because the pipeline did not curate directions.

reaction | equation | compartment | EC | gene rule | PMID
Glutathione: 15-HPETE oxidoreductase | 15(S)-HPETE(1-) + 2 glutathione <-> glutathione disulfide(2-) + H2O + 15(S)-HETE(1-) | intracellular | 1.11.1.9 | PPM_1208 or PPM_2854 | -
Glutathione: 5-HPETE oxidoreductase | 2 glutathione + 5(S)-HPTE <-> glutathione disulfide(2-) + H2O + 5-hydroxy-6E,8Z,11Z,14Z-icosatetraenoate | intracellular | 1.11.1.9 | PPM_1208 or PPM_2854 | -

Genes: PPM_1208, PPM_2854